AGORA2 Capnocytophaga ochracea F0287: Lipopolysaccharide biosynthesis
Organism: Capnocytophaga ochracea F0287
30 reactions and 20 genes.

- D-Arabinose 5-phosphate + H2O + Phosphoenolpyruvate <-> 3-Deoxy-D-manno-octulosonate 8-phosphate + phosphate in the cytosol. 3-deoxy-D-manno-octulosonic-acid 8-phosphate synthease, reversible (EC 2.5.1.55), encoded by HMPREF1977_RS03520.
- H2O + 3-Deoxy-D-manno-octulosonate 8-phosphate -> 3-Deoxy-D-manno-2-octulosonate + phosphate in the cytosol. 3-deoxy-manno-octulosonate-8-phosphatase (EC 3.1.3.45), encoded by WP_002671200.1 or HMPREF1977_RS00890.
- CTP + 3-Deoxy-D-manno-2-octulosonate -> CMP-3-deoxy-D-manno-octulosonate + Diphosphate in the cytosol. 3-deoxy-manno-octulosonate cytidylyltransferase (EC 2.7.7.38), encoded by (WP_002672715.1 or HMPREF1977_RS04350) or (HMPREF1977_RS00435 or WP_002671016.1 or WP_002671207.1 or HMPREF1977_RS00905).
- CMP-3-deoxy-D-manno-octulosonate + KDO-lipid IV(A) <-> CMP + H+ + KDO(2)-lipid IV(A) in the cytosol. 3-deoxy-D-manno-octulosonic acid transferase (EC 2.4.99.13), encoded by HMPREF1977_RS07860.
- Dodecanoyl-ACP (n-C12:0ACP) + KDO(2)-lipid IV(A) -> acyl carrier protein + KDO(2)-lipid IV(A) with laurate in the cytosol. Endotoxin Synthesis (lauroyl transferase) (EC 2.3.1.-), encoded by HMPREF1977_RS05810.
- KDO(2)-lipid IV(A) with laurate + Myristoyl-ACP (n-C14:0ACP) -> acyl carrier protein + KDO(2)-lipid (A) in the cytosol. Endotoxin Synthesis (myristoyl transferase) (EC 2.3.1.-), no gene assigned.
- ADP-L-glycero-D-manno-heptose + KDO(2)-lipid (A) -> ADP + H+ + heptosyl-kdo2-lipidA in the cytosol. heptosyltransferase I (LPS core synthesis) (EC 2.4.1.-), no gene assigned.
- ADP-L-glycero-D-manno-heptose + heptosyl-kdo2-lipidA -> ADP + H+ + heptosyl-heptosyl-kdo2-lipidA in the cytosol. heptosyltransferase II (LPS core synthesis) (EC 2.4.1.-), no gene assigned.
- ATP + heptosyl-heptosyl-kdo2-lipidA -> ADP + H+ + phospho-heptosyl-heptosyl-kdo2-lipidA in the cytosol. LPS heptose kinase I (LPS core synthesis) (EC 2.7.1.166), no gene assigned.
- ADP-L-glycero-D-manno-heptose + phospho-heptosyl-heptosyl-kdo2-lipidA -> ADP + H+ + heptosyl-phospho-heptosyl-heptosyl-kdo2-lipidA in the cytosol. heptosyltransferase III (LPS core synthesis) (EC 2.4.1.-), no gene assigned.
- ATP + heptosyl-phospho-heptosyl-heptosyl-kdo2-lipidA -> ADP + H+ + phospho-heptosyl-phospho-heptosyl-heptosyl-kdo2-lipidA in the cytosol. LPS heptose kinase II (LPS core synthesis) (EC 2.7.1.167), no gene assigned.
- CMP-3-deoxy-D-manno-octulosonate + phospho-heptosyl-phospho-heptosyl-heptosyl-kdo2-lipidA -> CMP + H+ + kdo-phospho-heptosyl-phospho-heptosyl-heptosyl-kdo2-lipidA in the cytosol. 3-deoxy-D-manno-octulosonic acid transferase III (LPS core biosynthesis) (EC 2.4.99.12), no gene assigned.
- dTDP-L-rhamnose + kdo-phospho-heptosyl-phospho-heptosyl-heptosyl-kdo2-lipidA -> dTDP + H+ + inner core oligosaccharide lipid A (E coli) in the cytosol. rhamnosyltransferase I (LPS core biosynthesis) (EC 2.4.1.-), no gene assigned.
- inner core oligosaccharide lipid A (E coli) + UDPglucose -> glucosyl-inner core oligosaccharide lipid A + H+ + UDP in the cytosol. glucosyltransferase I (LPS core synthesis) (EC 2.4.1.-), no gene assigned.
- glucosyl-inner core oligosaccharide lipid A + UDPglucose -> galactosyl-glucosyl-inner core oligosaccharide lipid A + H+ + UDP in the cytosol. galactosyltransferase I (LPS core synthesis) (EC 2.4.1.-), no gene assigned.
- galactosyl-glucosyl-inner core oligosaccharide lipid A + UDPglucose -> glucosyl-galactosyl-glucosyl-inner core oligosaccharide lipid A + H+ + UDP in the cytosol. glucosyltransferase II (LPS core synthesis) (EC 2.4.1.-), no gene assigned.
- glucosyl-galactosyl-glucosyl-inner core oligosaccharide lipid A + UDPglucose -> glucosyl-glucosyl-galactosyl-glucosyl-inner core oligosaccharide lipid A + H+ + UDP in the cytosol. glucosyltransferase III (LPS core synthesis) (EC 2.4.1.-), no gene assigned.
- ADP-L-glycero-D-manno-heptose + glucosyl-glucosyl-galactosyl-glucosyl-inner core oligosaccharide lipid A -> ADP + core oligosaccharide lipid A + H+ in the cytosol. heptosyltransferase IV (LPS core synthesis) (EC 2.4.1.56), no gene assigned.
- CMP-3-deoxy-D-manno-octulosonate + 2,3,23-Tetrakis(beta-hydroxymyristoyl)-D-glucosaminyl-1,6-beta-D-glucosamine 1,4-bisphosphate -> CMP + H+ + KDO-lipid IV(A) in the cytosol. 3-deoxy-D-manno-octulosonic acid transferase (EC 2.4.99.12), encoded by HMPREF1977_RS07860.
- Sedoheptulose 7-phosphate <-> D-Glycero-D-manno-heptose 7-phosphate in the cytosol. sedoheptulose 7-phosphate isomerase (reversible) (EC 5.3.1.-), no gene assigned.
- ATP + D-Glycero-D-manno-heptose 7-phosphate -> ADP + D-Glycero-D-manno-heptose 1,7-bisphosphate + H+ in the cytosol. D-glycero-D-manno-heptose 7-phosphate kinase (EC 2.7.1.167, 2.7.7.70), no gene assigned.
- D-Glycero-D-manno-heptose 1,7-bisphosphate + H2O -> D-Glycero-D-manno-heptose 1-phosphate + phosphate in the cytosol. D-glycero-D-manno-heptose 1,7-bisphosphate phosphatase (EC 3.1.3.82, 3.1.3.83), no gene assigned.
- ATP + D-Glycero-D-manno-heptose 1-phosphate + H+ -> ADP-D-glycero-D-manno-heptose + Diphosphate in the cytosol. D-glycero-D-manno-hepose 1-phosphate adenyltransferase (EC 2.7.1.167, 2.7.7.70), no gene assigned.
- ADP-D-glycero-D-manno-heptose -> ADP-L-glycero-D-manno-heptose in the cytosol. ADP-D-glycero-D-manno-heptose epimerase (EC 5.1.3.20), no gene assigned.
- dTDP-4-dehydro-6-deoxy-L-mannose(2-) + H+ + NADPH <-> dTDP-L-rhamnose + NADP+ in the cytosol. dTDP-4-dehydrorhamnose reductase, reversible (EC 1.1.1.133), encoded by HMPREF1977_RS09935 or HMPREF1977_RS09935.
- H2O + UDP-3-O-(3-hydroxytetradecanoyl)-N-acetylglucosamine -> Acetate + UDP-3-O-(3-hydroxytetradecanoyl)-D-glucosamine in the cytosol. UDP-3-O-acetylglucosamine deacetylase (EC 3.5.1.108), encoded by WP_002671573.1.
- (R)-3-Hydroxytetradecanoyl-[acyl-carrier protein] + UDP-3-O-(3-hydroxytetradecanoyl)-D-glucosamine -> acyl carrier protein + H+ + UDP-2,3-bis(3-hydroxytetradecanoyl)glucosamine in the cytosol. UDP-3-O-(3-hydroxymyristoyl)glucosamine acyltransferase (EC 2.3.1.191), encoded by HMPREF1977_RS01740 or HMPREF1977_RS01720.
- 2,3-Bis(3-hydroxytetradecanoyl)-beta-D-glucosaminyl 1-phosphate + UDP-2,3-bis(3-hydroxytetradecanoyl)glucosamine -> H+ + Lipid A Disaccharide + UDP in the cytosol. Lipid A disaccaride synthase (EC 2.4.1.182), encoded by WP_002672650.1 or HMPREF1977_RS04195.
- ATP + Lipid A Disaccharide -> ADP + H+ + 2,3,23-Tetrakis(beta-hydroxymyristoyl)-D-glucosaminyl-1,6-beta-D-glucosamine 1,4-bisphosphate in the cytosol. Tetraacyldisaccharide 4kinase (EC 2.7.1.130), encoded by WP_002673042.1 or HMPREF1977_RS05105.
- H2O + UDP-2,3-bis(3-hydroxytetradecanoyl)glucosamine -> 2 H+ + 2,3-Bis(3-hydroxytetradecanoyl)-beta-D-glucosaminyl 1-phosphate + UMP in the cytosol. UDP-sugar hydrolase (EC 3.6.1.45), encoded by HMPREF1977_RS07240.

Genes: HMPREF1977_RS07860, HMPREF1977_RS05810, WP_002672715.1, HMPREF1977_RS04350, HMPREF1977_RS00435, WP_002671016.1, WP_002671207.1, HMPREF1977_RS00905, WP_002671200.1, HMPREF1977_RS00890, HMPREF1977_RS03520, WP_002672650.1, HMPREF1977_RS04195, HMPREF1977_RS09935, WP_002673042.1, HMPREF1977_RS05105, HMPREF1977_RS01740, HMPREF1977_RS01720, WP_002671573.1, HMPREF1977_RS07240